# De Novo Triacylglycerol Biosynthesis TG(a-21:0/i-24:0/15:0) (SMP0146699)

Organism: Mus musculus
Category: Metabolite Pathway / Metabolic

## Description
A triglyceride (TG, triacylglycerol, TAG, or triacylglyceride) is an ester derived from glycerol and three fatty acids. Triglycerides are the main constituents of body fat in humans and other animals, as well as vegetable fat. They are also present in the blood to enable the bidirectional transference of adipose fat and blood glucose from the liver, and are a major component of human skin oils. (Wikipedia) De novo biosynthesis of triglycerides is also known as the phosphatidic acid pathway, and it is mainly associated with the liver and adipose tissue. All membrane-localized enzymes are coloured dark green in the image. First, dihydroxyacetone phosphate (or glycerone phosphate) from glycolysis is used by the cytosolic enzyme glycerol-3-phosphate dehydrogenase [NAD(+)] to synthesize sn-glycerol 3-phosphate. Second, the mitochondrial outer membrane enzyme glycerol-3-phosphate acyltransferase esterifies an acyl-group to the sn-1 position of sn-glycerol 3-phosphate to form 1-acyl-sn-glycerol 3-phosphate (lysophosphatidic acid or LPA). The next three steps are localized to the endoplasmic reticulum membrane. The enzyme 1-acyl-sn-glycerol-3-phosphate acyltransferase converts LPA into phosphatidic acid (1,2-diacyl-sn-glycerol 3-phosphate) by esterifying an acyl-group to the sn-2 position of the glycerol backbone. Next, magnesium-dependent phosphatidate phosphatase catalyzes the conversion of phosphatidic acid into diacylglycerol. Last, the enzyme diacylglycerol O-acyltransferase synthesizes triacylglycerol from diacylglycerol and a fatty acyl-CoA.

## Reactions among these elements
1. Dihydroxyacetone phosphate + NADH => Glycerol 3-phosphate + NAD; enzyme: Glycerol-3-phosphate dehydrogenase [NAD(+)], cytoplasmic (Gpd1)
2. Anteisoheneicosanoyl-CoA + Glycerol 3-phosphate => Coenzyme A + LysoPA(a-21:0/0:0); enzyme: Glycerol-3-phosphate acyltransferase (Gpam)
3. LysoPA(a-21:0/0:0) + Isotetracosanoyl-CoA => Coenzyme A + PA(a-21:0/i-24:0); enzyme: 1-Acyl-sn-glycerol-3-phosphate acyltransferase (Agpat2)
4. PA(a-21:0/i-24:0) + Water => DG(a-21:0/i-24:0/0:0) + Phosphate; enzyme: Phosphatidate phosphatase (Lpin1)
5. DG(a-21:0/i-24:0/0:0) + Pentadecanoyl-CoA => TG(a-21:0/i-24:0/15:0) + Coenzyme A; enzyme: Diacylglycerol O-acyltransferase

## Proteins
Glycerol-3-phosphate dehydrogenase [NAD(+)], cytoplasmic (Gpd1, P13707)

## Metabolites
Anteisoheneicosanoyl-CoA; Coenzyme A; DG(a-21:0/i-24:0/0:0); Dihydroxyacetone phosphate; Glycerol 3-phosphate; Hydrogen Ion; Isotetracosanoyl-CoA; LysoPA(a-21:0/0:0); NAD; NADH; PA(a-21:0/i-24:0); Pentadecanoyl-CoA; Phosphate; TG(a-21:0/i-24:0/15:0); Water

## References
PMID 3027100, PMID 3755721, PMID 3015943, PMID 1721057, PMID 16682971, PMID 16141072, PMID 9299423, PMID 14656967, PMID 15367102, PMID 11792863, PMID 11138012, PMID 9789033